salb_target_model_sco (kaist-sbml/gem): Pyrimidine metabolism
Organism: an organism or community that the file does not name
9 reactions and 19 genes.

1. CTP:RNA cytidylyltransferase (DNA-directed); (R00442)
   Diphosphate <-> CTP + RNA  (cytoplasm)
   Genes: XNR_RS18385 or XNR_RS18390 or XNR_RS18610 or XNR_RS26635

2. polyribonucleotide:phosphate uridylyltransferase (R00438)
   Phosphate <-> RNA + UDP  (cytoplasm)
   Genes: XNR_RS05605

3. polyribonucleotide:phosphate cytidylyltransferase (R00440)
   Phosphate <-> RNA + CDP  (cytoplasm)
   Genes: XNR_RS05605

4. UTP:RNA uridylyltransferase (R00443)
   Diphosphate <-> UTP + RNA  (cytoplasm)
   Genes: XNR_RS18385 or XNR_RS18390 or XNR_RS18610 or XNR_RS26635

5. dCDP nucleotidohydrolase (R01667)
   H2O + dCDP <-> dCMP + H+ + Phosphate  (cytoplasm)
   Genes: XNR_RS04075

6. deoxycytidine aminohydrolase (R02485)
   H+ + Deoxycytidine + H2O <-> Ammonium + Deoxyuridine  (cytoplasm)
   Genes: XNR_RS21820 or XNR_RS25265

7. deoxythymidine triphosphate:DNA deoxynucleotidyltransferase (DNA-directed) (R00378)
   Diphosphate <-> DNA + dTTP  (cytoplasm)
   Genes: XNR_RS27095 or XNR_RS16885 or XNR_RS01685 or XNR_RS03595 or XNR_RS24720 or XNR_RS25215 or XNR_RS24165 or XNR_RS23845 or XNR_RS14910 or XNR_RS25220 or XNR_RS14175

8. Deoxycytidine triphosphate:DNA deoxynucleotidyltransferase (DNA-directed) (R00377)
   Diphosphate <-> dCTP + DNA  (cytoplasm)
   Genes: XNR_RS27095 or XNR_RS16885 or XNR_RS01685 or XNR_RS03595 or XNR_RS24720 or XNR_RS25215 or XNR_RS24165 or XNR_RS23845 or XNR_RS14910 or XNR_RS25220 or XNR_RS14175

9. Cytidine aminohydrolase (R01878)
   H+ + H2O + Cytidine <-> Ammonium + Uridine  (cytoplasm)
   Genes: XNR_RS21820 or XNR_RS25265

Genes: XNR_RS18385, XNR_RS18390, XNR_RS18610, XNR_RS26635, XNR_RS05605, XNR_RS04075, XNR_RS21820, XNR_RS25265, XNR_RS27095, XNR_RS16885, XNR_RS01685, XNR_RS03595, XNR_RS24720, XNR_RS25215, XNR_RS24165, XNR_RS23845, XNR_RS14910, XNR_RS25220, XNR_RS14175